Ascorbate and aldarate metabolism - Cutibacterium acnes TypeIA2 P.acn33
KEGG pathway paz00053
Organism: Cutibacterium acnes TypeIA2 P.acn33 (Prokaryotes > Bacteria > Actinomycetota > Cutibacterium)
The steps and any description are KEGG's general ones. This genome's genes are matched to them by orthology.
Class: Metabolism > Carbohydrate metabolism

Ascorbate degradation, ascorbate => D-xylulose-5P (module M00550, partly present)
(1) Ascorbate => L-Ascorbate 6-phosphate. Protein N(pi)-phospho-L-histidine + Ascorbate <=> Protein histidine + L-Ascorbate 6-phosphate (R07671, EC 2.7.1.194). Catalysed by ascorbate PTS system EIIA or EIIAB component: TIA2EST2_02125; ascorbate PTS system EIIC component: ulaA (TIA2EST2_02120).
(2) L-Ascorbate 6-phosphate => 3-Dehydro-L-gulonate 6-phosphate. Reaction R07677. No gene is listed for this step.
(3) 3-Dehydro-L-gulonate 6-phosphate => L-Xylulose 5-phosphate. 3-Dehydro-L-gulonate 6-phosphate + H+ <=> L-Xylulose 5-phosphate + CO2 (R07125, EC 4.1.1.85). Catalysed by 3-dehydro-L-gulonate-6-phosphate decarboxylase: ulaD (TIA2EST2_04305).
(4) L-Xylulose 5-phosphate => L-Ribulose 5-phosphate. L-Ribulose 5-phosphate <=> L-Xylulose 5-phosphate (R03244, EC 5.1.3.22). Catalysed by L-ribulose-5-phosphate 3-epimerase: TIA2EST2_04310.
(5) L-Ribulose 5-phosphate <=> D-Xylulose 5-phosphate (R05850, EC 5.1.3.4). Catalysed by L-ribulose-5-phosphate 4-epimerase: TIA2EST2_04315, TIA2EST2_11320.

Further reactions
- UDP-glucose => UDP-glucuronate. UDP-glucose + H2O + 2 NAD+ <=> UDP-glucuronate + 2 NADH + 2 H+ (R00286, EC 1.1.1.22). Catalysed by UDPglucose 6-dehydrogenase: TIA2EST2_02895.
- beta-D-Glucuronoside => D-Glucuronate. H2O + beta-D-Glucuronoside <=> D-Glucuronate + Alcohol (R01478, EC 3.2.1.31). Catalysed by beta-glucuronidase: TIA2EST2_11360.
